AGORA2 Escherichia coli DEC5A: Pentose phosphate pathway
Organism: Escherichia coli DEC5A
27 reactions and 39 genes.

1. 5-dehydro-D-gluconate reductase, EC 1.1.1.69
   5-Dehydro-D-gluconate + proton + Nicotinamide adenine dinucleotide phosphate - reduced <-> D-gluconate + Nicotinamide adenine dinucleotide phosphate  (cytosol)

2. gluconokinase, EC 2.7.1.12
   ATP + D-gluconate -> 6-Phospho-D-gluconate + ADP + proton  (cytosol)
   Genes: (ECDEC5A_RS05595 or WP_000108330.1) or (WP_000108330.1 or ECDEC5A_RS05595)

3. 6-phosphogluconate dehydratase, EC 4.2.1.12
   6-Phospho-D-gluconate -> 2-Dehydro-3-deoxy-D-gluconate 6-phosphate + Water  (cytosol)
   Genes: 868155.3.2186_2.peg

4. 2-dehydro-3-deoxy-phosphogluconate aldolase, EC 4.1.2.14
   2-Dehydro-3-deoxy-D-gluconate 6-phosphate -> Glyceraldehyde 3-phosphate + Pyruvate  (cytosol)

5. 2-Deoxy-D-ribose-5-phosphate acetaldehyde-lyase, EC 4.1.2.4
   2-deoxy-D-ribose 5-phosphate(2-) <-> Acetaldehyde + Glyceraldehyde 3-phosphate  (cytosol)
   Genes: ECDEC5A_RS00880

6. Transaldolase, EC 2.2.1.2
   Glyceraldehyde 3-phosphate + Sedoheptulose 7-phosphate <-> D-Erythrose 4-phosphate + D-Fructose 6-phosphate  (cytosol)
   Genes: 868155.3.2975_41.peg or 868155.3.5147_41.peg

7. Sedoheptulose 1,7-bisphosphate D-glyceraldehyde-3-phosphate-lyase, EC 4.1.2.13
   Sedoheptulose 1,7-bisphosphate <-> Dihydroxyacetone phosphate + D-Erythrose 4-phosphate  (cytosol)
   Genes: (ECDEC5A_RS08485 or ECDEC5A_RS28820) or ECDEC5A_RS12530 or WP_000440765.1

8. Transketolase, EC 2.2.1.1
   D-Erythrose 4-phosphate + D-xylulose 5-phosphate(2-) <-> D-Fructose 6-phosphate + Glyceraldehyde 3-phosphate  (cytosol)
   Genes: 868155.3.2976_42.peg or 868155.3.3460_42.peg

9. D-xylulose-5-phosphate:thiamin diphosphate glycolaldehydetransferase
   proton + Thiamine diphosphate + D-xylulose 5-phosphate(2-) <-> alpha,beta-Dihydroxyethyl-ThDP + Glyceraldehyde 3-phosphate  (cytosol)
   Genes: WP_000006821.1

10. Transketolase, EC 2.2.1.1
   alpha-D-Ribose 5-phosphate + D-xylulose 5-phosphate(2-) <-> Glyceraldehyde 3-phosphate + Sedoheptulose 7-phosphate  (cytosol)
   Genes: 868155.3.2976_42.peg or 868155.3.3460_42.peg

11. ATPSedoheptulose 7-phosphate 1-phosphotransferase, EC 2.7.1.11
   ATP + Sedoheptulose 7-phosphate -> ADP + proton + Sedoheptulose 1,7-bisphosphate  (cytosol)
   Genes: ECDEC5A_RS03225

12. Phosphogluconate Dehydrogenase, EC 1.1.1.351, 1.1.1.44
   6-Phospho-D-gluconate + Nicotinamide adenine dinucleotide phosphate -> Carbon dioxide + Nicotinamide adenine dinucleotide phosphate - reduced + D-ribulose 5-phosphate(2-)  (cytosol)
   Genes: 868155.3.2464_18.peg

13. Ribulose 5-Phosphate 3-Epimerase, EC 5.1.3.1
   D-ribulose 5-phosphate(2-) <-> D-xylulose 5-phosphate(2-)  (cytosol)
   Genes: WP_000816280.1 or ECDEC5A_RS05880

14. Ribose-5-Phosphate Isomerase, EC 5.3.1.6
   alpha-D-Ribose 5-phosphate <-> D-ribulose 5-phosphate(2-)  (cytosol)

15. Deoxyribokinase, EC 2.7.1.15
   ATP + 2-deoxy-D-ribose -> 2-deoxy-D-ribose 5-phosphate(2-) + ADP + proton  (cytosol)
   Genes: ECDEC5A_RS04025 or WP_001418302.1 or WP_000621639.1

16. 2-Deoxy-D-Ribose 1-Phosphate 1, 5-Phosphomutase Ec:5.4.2.7
   2-Deoxy-D-ribose 1-phosphate <-> 2-deoxy-D-ribose 5-phosphate(2-)  (cytosol)
   Genes: (ECDEC5A_RS00870 or WP_000816471.1) or ECDEC5A_RS02025

17. glucose 6-phosphate dehydrogenase
   D-Glucose 6-phosphate + Nicotinamide adenine dinucleotide phosphate -> 6-phospho-D-glucono-1,5-lactone + proton + Nicotinamide adenine dinucleotide phosphate - reduced  (cytosol)
   Genes: WP_000301727.1 or ECDEC5A_RS14020

18. 6-Phosphogluconolactonase, EC 3.1.1.31
   6-phospho-D-glucono-1,5-lactone + Water -> 6-Phospho-D-gluconate + proton  (cytosol)
   Genes: 868155.3.5243_32.peg

19. Glucose dehydrogenase (ubiquinone-8 as acceptor), periplasmatic
   D-glucose [periplasm] + Water [periplasm] + Ubiquinone-8 [cytosol] -> D-gluconate [periplasm] + proton [periplasm] + Ubiquinol-8 [cytosol]

20. ATP:Sedoheptulose 1-Phosphotransferase, EC 2.7.1.3
   Sedoheptulose + ATP <-> Sedoheptulose 1-phosphate + ADP + proton  (cytosol)
   Genes: ECDEC5A_RS02890

21. L-idonate 5-dehydrogenase, EC 1.1.1.264
   5-Dehydro-D-gluconate + proton + Nicotinamide adenine dinucleotide - reduced <-> L-Idonate + Nicotinamide adenine dinucleotide  (cytosol)

22. Phosphopentomutase, EC 5.4.2.-, 5.4.2.2, 5.4.2.7
   alpha-D-Ribose 1-phosphate <-> alpha-D-Ribose 5-phosphate  (cytosol)
   Genes: (ECDEC5A_RS00870 or WP_000816471.1) or (WP_000775783.1 or ECDEC5A_RS16985) or ECDEC5A_RS02025

23. Phosphoribosylpyrophosphate Synthetase, EC 2.7.6.1
   ATP + alpha-D-Ribose 5-phosphate <-> AMP + proton + 5-Phospho-alpha-D-ribose 1-diphosphate  (cytosol)
   Genes: WP_001298109.1 or ECDEC5A_RS17800

24. Ribokinase, EC 2.7.1.15
   ATP + D-ribose -> ADP + proton + alpha-D-Ribose 5-phosphate  (cytosol)
   Genes: WP_000621639.1 or WP_001418302.1 or ECDEC5A_RS04025

25. D-Ribulokinase, EC 2.7.1.47
   ATP + D-ribulose -> ADP + proton + D-ribulose 5-phosphate(2-)  (cytosol)
   Genes: (ECDEC5A_RS23595 or WP_000951872.1 or WP_000127509.1) or ECDEC5A_RS12565 or (WP_001195579.1 or ECDEC5A_RS12495)

26. L-ribulokinase (L-ribulose), EC 2.7.1.16
   ATP + L-Ribulose -> ADP + proton + L-Ribulose 5-phosphate  (cytosol)
   Genes: WP_000951872.1 or ECDEC5A_RS23595 or WP_000127509.1

27. Xylulokinase, EC 2.7.1.17
   ATP + D-xylulose -> ADP + proton + D-xylulose 5-phosphate(2-)  (cytosol)
   Genes: ECDEC5A_RS12590 or ECDEC5A_RS04780